One subsystem of B_fragilis_NCTC9343 (cumbof/muODE), a genome-scale metabolic model of an organism or community that the file does not name: 7 reactions and 3 genes.

1. D-glucose-6-phosphate aldose-ketose-isomerase, EC 5.3.1.9
   D-glucose-6-phosphate <=> D-fructose-6-phosphate  (cytosol)
   Genes: NC_003228_3_3541 or NC_003228_3_78

2. D-mannose-6-phosphate aldose-ketose-isomerase, EC 5.3.1.8
   D-mannose-6-phosphate <=> D-fructose-6-phosphate  (cytosol)

3. beta-D-Glucose 6-phosphate ketol-isomerase, EC 5.3.1.9
   beta-D-Glucose 6-phosphate <=> D-fructose-6-phosphate  (cytosol)
   Genes: NC_003228_3_3541 or NC_003228_3_78

4. ATP:D-mannose 6-phosphotransferase, EC 2.7.1.1, 2.7.1.2
   ATP + D-Mannose => H+ + ADP + D-mannose-6-phosphate  (cytosol)
   Genes: NC_003228_3_484

5. D-mannose-6-phosphate aldose-ketose-isomerase, EC 5.3.1.8
   D-mannose-6-phosphate <=> 6-O-phosphonato-beta-D-fructofuranose  (cytosol)

6. alpha-D-Glucose 6-phosphate ketol-isomerase, EC 5.3.1.9
   6-O-phosphonato-alpha-D-glucopyranose <=> 6-O-phosphonato-beta-D-fructofuranose  (cytosol)
   Genes: NC_003228_3_3541 or NC_003228_3_78

7. alpha-D-Glucose 6-phosphate ketol-isomerase, EC 5.3.1.9
   D-glucose-6-phosphate <=> beta-D-Glucose 6-phosphate  (cytosol)
   Genes: NC_003228_3_3541 or NC_003228_3_78

Subsystem: 1,5-anhydrofructose degradation